# Metabolic pathways - Corynebacterium endometrii (part 4 of 6)
KEGG pathway cee01100
Organism: Corynebacterium endometrii (Prokaryotes > Bacteria > Actinomycetota > Corynebacterium)
Derived from the reference map by orthology, which does not show that the pathway is active here.

## Fatty acid biosynthesis, initiation (module M00082, partly present)
1. Acetyl-CoA <=> Malonyl-CoA. ATP + Acetyl-CoA + HCO3- <=> ADP + Orthophosphate + Malonyl-CoA (R00742, EC 6.4.1.2). Catalysed by acetyl-CoA/propionyl-CoA/long-chain acyl-CoA carboxylase, biotin carboxylase, biotin carboxyl carrier protein: accC, cfiB2.
2. Malonyl-CoA <=> Malonyl-[acyl-carrier protein]. Malonyl-CoA + Acyl-carrier protein <=> CoA + Malonyl-[acyl-carrier protein] (R01626, EC 2.3.1.-). Catalysed by fatty acid synthase, bacteria type: CENDO_01490, kasB.
3. From the substrate of step 1: Acetyl-CoA <=> Acetyl-[acyl-carrier protein]. Acetyl-CoA + Acyl-carrier protein <=> CoA + Acetyl-[acyl-carrier protein] (R01624, EC 2.3.1.-). Catalysed by fatty acid synthase, bacteria type: CENDO_01490, kasB.
4. Acetyl-[acyl-carrier protein] + Malonyl-[acyl-carrier protein] <=> Acetoacetyl-[acp]. Reaction R04355 (CENDO_01490, kasB), as in step 1 of module M00083.

## Molybdenum cofactor biosynthesis, GTP => molybdenum cofactor (module M00880, partly present)
1. GTP <=> (8S)-3',8-Cyclo-7,8-dihydroguanosine 5'-triphosphate. GTP + S-Adenosyl-L-methionine + Reduced acceptor <=> (8S)-3',8-Cyclo-7,8-dihydroguanosine 5'-triphosphate + 5'-Deoxyadenosine + L-Methionine + Acceptor (R09394, EC 4.1.99.22). Catalysed by GTP 3',8-cyclase: moaA (CENDO_03350).
2. (8S)-3',8-Cyclo-7,8-dihydroguanosine 5'-triphosphate <=> Precursor Z. (8S)-3',8-Cyclo-7,8-dihydroguanosine 5'-triphosphate + H2O <=> Precursor Z + Diphosphate (R11372, EC 4.6.1.17). Catalysed by cyclic pyranopterin monophosphate synthase: moaC2 (CENDO_03375).
3. Precursor Z <=> Molybdopterin. Precursor Z + 2 Thiocarboxy-[sulfur-carrier protein] <=> Molybdopterin + 2 Sulfur-carrier protein (R09395, EC 2.8.1.12). Catalysed by molybdopterin synthase catalytic subunit: moaE1 (CENDO_00810).
4. Molybdopterin <=> Adenylated molybdopterin. Reaction R09726. No gene is listed for this step.
5. Adenylated molybdopterin <=> Molybdoenzyme molybdenum cofactor. Adenylated molybdopterin + Molybdate <=> Molybdoenzyme molybdenum cofactor + AMP + H2O (R09735, EC 2.10.1.1). Catalysed by molybdopterin molybdotransferase: moeA1 (CENDO_03365), moeA2 (CENDO_03370), moeA3 (CENDO_03745).

## Adenine ribonucleotide degradation, AMP => Urate (module M00958, partly present)
1. AMP <=> IMP. Reaction R00181. No gene is listed for this step.
2. IMP <=> Inosine. IMP + H2O <=> Inosine + Orthophosphate (R01126, EC 3.1.3.5). Catalysed by 5'-nucleotidase: yhcR (CENDO_00110).
3. From the substrate of step 1: AMP <=> Adenosine. AMP + H2O <=> Adenosine + Orthophosphate (R00183, EC 3.1.3.5). Catalysed by 5'-nucleotidase: yhcR.
4. Adenosine <=> Inosine. Adenosine + H2O <=> Inosine + Ammonia (R01560, EC 3.5.4.4). Catalysed by adenosine deaminase: CENDO_02495; purine-nucleoside/S-methyl-5'-thioadenosine phosphorylase / adenosine deaminase: yfiH (CENDO_07615).
5. Inosine <=> Hypoxanthine. Inosine + Orthophosphate <=> Hypoxanthine + alpha-D-Ribose 1-phosphate (R01863, EC 2.4.2.1). Catalysed by purine-nucleoside phosphorylase: deoD (CENDO_01765); purine-nucleoside/S-methyl-5'-thioadenosine phosphorylase / adenosine deaminase: yfiH.
6. Hypoxanthine <=> Xanthine. Reaction R01768 or R01769. No gene is listed for this step.
7. Xanthine <=> Urate. Reaction R02103 or R02107. No gene is listed for this step.

## Phenylalanine biosynthesis, chorismate => phenylpyruvate => phenylalanine (module M00024, partly present)
1. Chorismate <=> Prephenate (R01715, EC 5.4.99.5). Catalysed by chorismate mutase: CENDO_03615.
2. Prephenate <=> Phenylpyruvate. Prephenate <=> Phenylpyruvate + H2O + CO2 (R01373, EC 4.2.1.51). Catalysed by prephenate dehydratase: pheA (CENDO_10700).
3. Phenylpyruvate <=> L-Phenylalanine. L-Phenylalanine + 2-Oxoglutarate <=> Phenylpyruvate + L-Glutamate (R00694, EC 2.6.1.9). Catalysed by histidinol-phosphate aminotransferase: pat, hisC.

## Tyrosine biosynthesis, chorismate => HPP => tyrosine (module M00025, partly present)
1. Chorismate <=> Prephenate. Reaction R01715 (CENDO_03615), as in step 1 of module M00024.
2. Prephenate <=> 3-(4-Hydroxyphenyl)pyruvate. Prephenate + NAD+ <=> 3-(4-Hydroxyphenyl)pyruvate + CO2 + NADH + H+ (R01728, EC 1.3.1.12). Catalysed by prephenate dehydrogenase: CENDO_00860.
3. 3-(4-Hydroxyphenyl)pyruvate <=> L-Tyrosine. L-Tyrosine + 2-Oxoglutarate <=> 3-(4-Hydroxyphenyl)pyruvate + L-Glutamate (R00734, EC 2.6.1.9). Catalysed by histidinol-phosphate aminotransferase: pat, hisC.

## NAD biosynthesis, aspartate => quinolinate => NAD (module M00115, partly present)
1. L-Aspartate <=> Iminoaspartate. Reaction R00481 or R07410 or R07407. No gene is listed for this step.
2. Iminoaspartate <=> Quinolinate. Reaction R04292. No gene is listed for this step.
3. Quinolinate <=> Nicotinate D-ribonucleotide. Nicotinate D-ribonucleotide + Diphosphate + CO2 <=> Quinolinate + 5-Phospho-alpha-D-ribose 1-diphosphate (R03348, EC 2.4.2.19). Catalysed by nicotinate-nucleotide pyrophosphorylase (carboxylating): nadC (CENDO_02440).
4. Nicotinate D-ribonucleotide <=> Deamino-NAD+. ATP + Nicotinate D-ribonucleotide <=> Diphosphate + Deamino-NAD+ (R03005, EC 2.7.7.18). Catalysed by nicotinate-nucleotide adenylyltransferase: nadD (CENDO_08685).
5. Deamino-NAD+ <=> NAD+. ATP + Deamino-NAD+ + Ammonia <=> AMP + Diphosphate + NAD+ (R00189, EC 6.3.1.5). Catalysed by NAD+ synthase: nadE (CENDO_09215).

## Assimilatory sulfate reduction, sulfate => H2S (module M00176, partly present)
1. Sulfate <=> Adenylyl sulfate. ATP + Sulfate <=> Diphosphate + Adenylyl sulfate (R00529, EC 2.7.7.4). Catalysed by sulfate adenylyltransferase subunit 1: cysNC (CENDO_10385); sulfate adenylyltransferase subunit 2: cysD (CENDO_10390).
2. Adenylyl sulfate <=> 3'-Phosphoadenylyl sulfate. Reaction R00509. No gene is listed for this step.
3. 3'-Phosphoadenylyl sulfate <=> Sulfite. Thioredoxin + 3'-Phosphoadenylyl sulfate <=> Thioredoxin disulfide + Sulfite + Adenosine 3',5'-bisphosphate (R02021, EC 1.8.4.8). Catalysed by phosphoadenosine phosphosulfate reductase: cysH (CENDO_10395).
4. Sulfite <=> Hydrogen sulfide. Hydrogen sulfide + 6 Oxidized ferredoxin + 3 H2O <=> Sulfite + 6 Reduced ferredoxin + 6 H+ (R00859, EC 1.8.7.1). Catalysed by sulfite reductase (ferredoxin): sir (CENDO_02860).

## Isoleucine biosynthesis, pyruvate => 2-oxobutanoate (module M00535, partly present)
1. Pyruvate <=> (R)-2-Methylmalate. Reaction R07399. No gene is listed for this step.
2. (R)-2-Methylmalate <=> 2-Methylmaleate. (R)-2-Methylmalate <=> 2-Methylmaleate + H2O (R03896, EC 4.2.1.35). Catalysed by 3-isopropylmalate/(R)-2-methylmalate dehydratase large subunit: leuC; 3-isopropylmalate/(R)-2-methylmalate dehydratase small subunit: leuD.
3. 2-Methylmaleate <=> D-erythro-3-Methylmalate. 2-Methylmaleate + H2O <=> D-erythro-3-Methylmalate (R03898, EC 4.2.1.35). Catalysed by 3-isopropylmalate/(R)-2-methylmalate dehydratase large subunit: leuC; 3-isopropylmalate/(R)-2-methylmalate dehydratase small subunit: leuD.
4. D-erythro-3-Methylmalate <=> 2-Oxobutanoate. 2-Oxobutanoate + CO2 + NADH + H+ <=> D-erythro-3-Methylmalate + NAD+ (R00994, EC 1.1.1.85). Catalysed by 3-isopropylmalate dehydrogenase: leuB.

## Trehalose biosynthesis, D-glucose-1P => trehalose (module M00565, partly present)
1. D-Glucose 1-phosphate <=> ADP-glucose. ATP + D-Glucose 1-phosphate <=> Diphosphate + ADP-glucose (R00948, EC 2.7.7.27). Catalysed by glucose-1-phosphate adenylyltransferase: glgC1 (CENDO_03150), glgC2 (CENDO_04465).
2. ADP-glucose <=> Amylose. Reaction R02421. No gene is listed for this step.
3. Amylose <=> Starch (R02110, EC 2.4.1.18). Catalysed by 1,4-alpha-glucan branching enzyme: glgB (CENDO_04845).
4. Starch <=> Maltodextrin. Starch + n H2O <=> (n+1) Maltodextrin (R11261, EC 3.2.1.68). Catalysed by isoamylase: glgX (CENDO_07455).
5. Maltodextrin <=> 1-alpha-D-[(1->4)-alpha-D-Glucosyl](n-1)-alpha-D-glucopyranoside. Reaction R01824. No gene is listed for this step.
6. 1-alpha-D-[(1->4)-alpha-D-Glucosyl](n-1)-alpha-D-glucopyranoside <=> alpha,alpha-Trehalose. Reaction R11256. No gene is listed for this step.

## Cysteine biosynthesis, methionine => cysteine (module M00609, partly present)
1. L-Methionine <=> S-Adenosyl-L-methionine. Orthophosphate + Diphosphate + S-Adenosyl-L-methionine <=> ATP + L-Methionine + H2O (R00177, EC 2.5.1.6). Catalysed by S-adenosylmethionine synthetase: metK (CENDO_06130).
2. S-Adenosyl-L-methionine <=> S-Adenosyl-L-homocysteine. Reaction R10404. No gene is listed for this step.
3. S-Adenosyl-L-homocysteine <=> S-Ribosyl-L-homocysteine. S-Adenosyl-L-homocysteine + H2O <=> S-Ribosyl-L-homocysteine + Adenine (R00194, EC 3.2.2.9). Catalysed by adenosylhomocysteine nucleosidase: mtnN (CENDO_10375).
4. S-Ribosyl-L-homocysteine <=> L-Homocysteine. S-Ribosyl-L-homocysteine <=> (S)-4,5-Dihydroxypentane-2,3-dione + L-Homocysteine (R01291, EC 4.4.1.21). Catalysed by S-ribosylhomocysteine lyase: luxS (CENDO_01475).
5. L-Homocysteine <=> L-Cystathionine. Reaction R10305. No gene is listed for this step.
6. L-Cystathionine <=> L-Cysteine. Reaction R01001. No gene is listed for this step.

## Sulfoquinovosyldiacylglycerol (SQDG) biosynthesis, glucose-1P => SQDG (module M01048, partly present)
1. D-Glucose 1-phosphate <=> UDP-glucose. Reaction R00289 (gtaB), as in step 3 of module M00549.
2. UDP-glucose <=> UDP-6-sulfoquinovose. UDP-glucose + Sulfite <=> UDP-6-sulfoquinovose + H2O (R05775, EC 3.13.1.1). Catalysed by UDP-sulfoquinovose synthase: galE1 (CENDO_03890).
3. UDP-6-sulfoquinovose + 1,2-Diacyl-sn-glycerol <=> Sulfoquinovosyldiacylglycerol. UDP-6-sulfoquinovose + 1,2-Diacyl-sn-glycerol <=> Sulfoquinovosyldiacylglycerol + UDP (R06867). Catalysed by sulfoquinovosyltransferase: mgtA2 (CENDO_03885).

## Glycogen degradation, glycogen => glucose-6P (module M00855, partly present)
1. Starch <=> D-Glucose 1-phosphate. Starch + Orthophosphate <=> Amylose + D-Glucose 1-phosphate (R02111, EC 2.4.1.1). Catalysed by glycogen phosphorylase: malP (CENDO_07360); 4-alpha-glucanotransferase: malQ (CENDO_08500).
2. D-Glucose 1-phosphate <=> D-Glucose 6-phosphate (R08639, EC 5.4.2.2). Catalysed by phosphoglucomutase: pgm.

## Guanine ribonucleotide degradation, GMP => Urate (module M00959, partly present)
1. GMP <=> Guanosine. GMP + H2O <=> Guanosine + Orthophosphate (R01227, EC 3.1.3.5). Catalysed by 5'-nucleotidase: yhcR.
2. Guanosine <=> Guanine. Guanosine + Orthophosphate <=> Guanine + alpha-D-Ribose 1-phosphate (R02147, EC 2.4.2.1). Catalysed by purine-nucleoside phosphorylase: deoD; purine-nucleoside/S-methyl-5'-thioadenosine phosphorylase / adenosine deaminase: yfiH.
3. Guanine <=> Xanthine. Reaction R01676. No gene is listed for this step.
4. Xanthine <=> Urate. Reaction R02103 or R02107. No gene is listed for this step.

## Further reactions
- 3-Hydroxypropionyl-CoA <=> Propenoyl-CoA. 3-Hydroxypropionyl-CoA <=> Propenoyl-CoA + H2O (R03045, EC 4.2.1.17). Catalysed by enoyl-CoA hydratase: echA1.
- Propenoyl-CoA <=> Propanoyl-CoA. Propanoyl-CoA + NADP+ <=> Propenoyl-CoA + NADPH + H+ (R00919, EC 1.3.1.-). Catalysed by acrylyl-CoA reductase (NADPH): acuI (CENDO_10990).
- Propanoyl-CoA <=> (S)-Methylmalonyl-CoA. ATP + Propanoyl-CoA + HCO3- <=> ADP + Orthophosphate + (S)-Methylmalonyl-CoA (R01859, EC 6.4.1.3). Catalysed by acetyl-CoA/propionyl-CoA/long-chain acyl-CoA carboxylase, biotin carboxylase, biotin carboxyl carrier protein: accC, cfiB2; propionyl-CoA/long-chain acyl-CoA carboxylase carboxyl transferase subunit: accD1, accD2; acyl-CoA carboxylase epsilon subunit: CENDO_02605.
- 2-Hydroxymuconate semialdehyde <=> 2-Hydroxymuconate. 2-Hydroxymuconate semialdehyde + NAD+ + H2O <=> 2-Hydroxymuconate + NADH + H+ (R02762, EC 1.2.1.85). Catalysed by aminomuconate-semialdehyde/2-hydroxymuconate-6-semialdehyde dehydrogenase: amnC (CENDO_03495).
- gamma-Oxalocrotonate <=> 2-Hydroxy-2,4-pentadienoate. gamma-Oxalocrotonate <=> 2-Hydroxy-2,4-pentadienoate + CO2 (R02602, EC 4.1.1.77). Catalysed by 2-oxo-3-hexenedioate decarboxylase: amnE (CENDO_03490).
- 2-Hydroxy-2,4-pentadienoate <=> 4-Hydroxy-2-oxopentanoate. 2-Hydroxy-2,4-pentadienoate + H2O <=> 4-Hydroxy-2-oxopentanoate (R02601, EC 4.2.1.80). Catalysed by 2-keto-4-pentenoate hydratase: mhpD (CENDO_02775).
- 4-Hydroxy-2-oxopentanoate <=> Pyruvate + Acetaldehyde. Acetaldehyde + Pyruvate <=> 4-Hydroxy-2-oxopentanoate (R00750, EC 4.1.3.39). Catalysed by 4-hydroxy 2-oxovalerate aldolase: CENDO_02765.
- Acetaldehyde <=> Acetyl-CoA. Acetaldehyde + CoA + NAD+ <=> Acetyl-CoA + NADH + H+ (R00228, EC 1.2.1.10). Catalysed by acetaldehyde dehydrogenase: mhpF (CENDO_02770).
- 2-Hydroxy-5-methyl-cis,cis-muconic semialdehyde <=> 2-Hydroxy-5-methyl-cis,cis-muconate. 2-Hydroxy-5-methyl-cis,cis-muconic semialdehyde + NAD+ + H2O <=> 2-Hydroxy-5-methyl-cis,cis-muconate + NADH + H+ (R05353, EC 1.2.1.85). Catalysed by aminomuconate-semialdehyde/2-hydroxymuconate-6-semialdehyde dehydrogenase: amnC.
- 2-Oxo-5-methyl-cis-muconate <=> 2-Hydroxy-cis-hex-2,4-dienoate. 2-Oxo-5-methyl-cis-muconate <=> 2-Hydroxy-cis-hex-2,4-dienoate + CO2 (R05374, EC 4.1.1.77). Catalysed by 2-oxo-3-hexenedioate decarboxylase: amnE.
- OPC8-CoA <=> trans-2-Enoyl-OPC8-CoA. OPC8-CoA + FAD <=> trans-2-Enoyl-OPC8-CoA + FADH2 (R07888, EC 1.3.3.6). Catalysed by acyl-CoA oxidase: acrC.
- OPC6-CoA <=> trans-2-Enoyl-OPC6-CoA. OPC6-CoA + FAD <=> trans-2-Enoyl-OPC6-CoA + FADH2 (R07892, EC 1.3.3.6). Catalysed by acyl-CoA oxidase: acrC.
- OPC4-CoA <=> trans-2-Enoyl-OPC4-CoA. OPC4-CoA + FAD <=> trans-2-Enoyl-OPC4-CoA + FADH2 (R07896, EC 1.3.3.6). Catalysed by acyl-CoA oxidase: acrC.
- 2-Oxoglutarate <=> L-Glutamate. L-Glutamate + NADP+ + H2O <=> 2-Oxoglutarate + Ammonia + NADPH + H+ (R00248, EC 1.4.1.13, 1.4.1.4). Catalysed by glutamate dehydrogenase (NADP+): gdhA (CENDO_07330); glutamate synthase (NADPH) large chain: gltB1 (CENDO_07965); glutamate synthase (NADPH) small chain: gltB2 (CENDO_07970).
- L-Glutamate <=> L-threo-3-Methylaspartate. L-threo-3-Methylaspartate <=> L-Glutamate (R00262, EC 5.4.99.1). Catalysed by methylaspartate mutase sigma subunit: CENDO_08575.
- D-Erythrose 4-phosphate + Glycerone phosphate <=> Sedoheptulose 1,7-bisphosphate. Sedoheptulose 1,7-bisphosphate <=> Glycerone phosphate + D-Erythrose 4-phosphate (R01829, EC 4.1.2.13). Catalysed by fructose-bisphosphate aldolase, class II: fba.
- 5'-Methylthioadenosine <=> 5-Methylthio-D-ribose. 5'-Methylthioadenosine + H2O <=> Adenine + 5-Methylthio-D-ribose (R01401, EC 3.2.2.9). Catalysed by adenosylhomocysteine nucleosidase: mtnN.
- 5'-Methylthioadenosine <=> S-Methyl-5-thio-D-ribose 1-phosphate. 5'-Methylthioadenosine + Orthophosphate <=> Adenine + S-Methyl-5-thio-D-ribose 1-phosphate (R01402, EC 2.4.2.28). Catalysed by purine-nucleoside/S-methyl-5'-thioadenosine phosphorylase / adenosine deaminase: yfiH.
- Uroporphyrinogen III <=> Precorrin 2. 2 S-Adenosyl-L-methionine + Uroporphyrinogen III <=> 2 S-Adenosyl-L-homocysteine + Precorrin 2 (R03194, EC 2.1.1.107). Catalysed by uroporphyrin-III C-methyltransferase: sumT (CENDO_02875); uroporphyrinogen III methyltransferase / synthase: cysG.
- Geranylgeranyl diphosphate <=> Prephytoene diphosphate. 2 Geranylgeranyl diphosphate <=> Diphosphate + Prephytoene diphosphate (R02065, EC 2.5.1.32). Catalysed by 15-cis-phytoene synthase: crtB (CENDO_09930).
- Prephytoene diphosphate <=> 15-cis-Phytoene. Prephytoene diphosphate <=> Diphosphate + 15-cis-Phytoene (R04218, EC 2.5.1.32). Catalysed by 15-cis-phytoene synthase: crtB.
- Dolichyl phosphate D-mannose + [Protein]-L-serine <=> (Man)1 (Ser/Thr)1. Dolichyl phosphate D-mannose + [Protein]-L-serine <=> Dolichyl phosphate + G13027 (R07620, EC 2.4.1.109). Catalysed by dolichyl-phosphate-mannose-protein mannosyltransferase: pmt (CENDO_03780).
- 5-Oxopentanoate <=> Glutarate. 5-Oxopentanoate + NAD+ + H2O <=> Glutarate + NADH + H+ (R02401, EC 1.2.1.20). Catalysed by succinate-semialdehyde dehydrogenase / glutarate-semialdehyde dehydrogenase: gabD1 (CENDO_02740), gabD2 (CENDO_04255), gabD3 (CENDO_11055).
- Glutaryl-CoA <=> Crotonoyl-CoA. Glutaryl-CoA + Electron-transferring flavoprotein <=> Crotonoyl-CoA + Reduced electron-transferring flavoprotein + CO2 (R02488, EC 1.3.8.6). Catalysed by glutaryl-CoA dehydrogenase: mmgC1 (CENDO_01295), mmgC2 (CENDO_02050).
- Precorrin 3A <=> Precorrin 3B. Precorrin 3A + Oxygen + NADH + H+ <=> Precorrin 3B + NAD+ + H2O (R05217, EC 1.14.13.83). Catalysed by precorrin-3B synthase: CENDO_05720.
- D-Glycerate <=> 2-Phospho-D-glycerate. D-Glycerate + ATP <=> 2-Phospho-D-glycerate + ADP (R08572, EC 2.7.1.165). Catalysed by glycerate 2-kinase: garK (CENDO_07335).
- 2-Phosphoglycolate <=> Glycolate. 2-Phosphoglycolate + H2O <=> Glycolate + Orthophosphate (R01334, EC 3.1.3.18). Catalysed by phosphoglycolate phosphatase: CENDO_08110.
- 3-Ketoglutaryl-[acp] methyl ester <=> 3-Hydroxyglutaryl-[acp] methyl ester. 3-Ketoglutaryl-[acp] methyl ester + NADPH + H+ <=> 3-Hydroxyglutaryl-[acp] methyl ester + NADP+ (R10116, EC 1.1.1.100). Catalysed by 3-oxoacyl-[acyl-carrier protein] reductase: fabG2.
- 3-Ketopimeloyl-[acp] methyl ester <=> 3-Hydroxypimeloyl-[acp] methyl ester. 3-Ketopimeloyl-[acp] methyl ester + NADPH + H+ <=> 3-Hydroxypimeloyl-[acp] methyl ester + NADP+ (R10120, EC 1.1.1.100). Catalysed by 3-oxoacyl-[acyl-carrier protein] reductase: fabG2.
- Thiamin monophosphate <=> Thiamin diphosphate. ATP + Thiamin monophosphate <=> ADP + Thiamin diphosphate (R00617, EC 2.7.4.16). Catalysed by thiamine-monophosphate kinase: thiL (CENDO_05215).
- 2-Methoxy-6-all-trans-polyprenyl-1,4-benzoquinol <=> 5-Methoxy-2-methyl-3-(all-trans-polyprenyl)benzene-1,4-diol. S-Adenosyl-L-methionine + 2-Methoxy-6-all-trans-polyprenyl-1,4-benzoquinol <=> S-Adenosyl-L-homocysteine + 5-Methoxy-2-methyl-3-(all-trans-polyprenyl)benzene-1,4-diol (R09737, EC 2.1.1.201). Catalysed by demethylmenaquinone methyltransferase / 2-methoxy-6-polyprenyl-1,4-benzoquinol methylase: ubiE1.
- UDP-glucose <=> UDP-glucuronate. UDP-glucose + H2O + 2 NAD+ <=> UDP-glucuronate + 2 NADH + 2 H+ (R00286, EC 1.1.1.22). Catalysed by UDPglucose 6-dehydrogenase: tuaD (CENDO_08160).
- Dimethylbenzimidazole <=> N1-(5-Phospho-alpha-D-ribosyl)-5,6-dimethylbenzimidazole. Nicotinate D-ribonucleotide + Dimethylbenzimidazole <=> Nicotinate + N1-(5-Phospho-alpha-D-ribosyl)-5,6-dimethylbenzimidazole + H+ (R04148, EC 2.4.2.21). Catalysed by nicotinate-nucleotide--dimethylbenzimidazole phosphoribosyltransferase: cobU (CENDO_07810).
- N1-(5-Phospho-alpha-D-ribosyl)-5,6-dimethylbenzimidazole <=> alpha-Ribazole. N1-(5-Phospho-alpha-D-ribosyl)-5,6-dimethylbenzimidazole + H2O <=> alpha-Ribazole + Orthophosphate (R04594, EC 3.1.3.73). Catalysed by ribonuclease H / adenosylcobalamin/alpha-ribazole phosphatase: pspA2 (CENDO_08095).
- 5-Carboxy-2-pentenoyl-CoA <=> (3S)-3-Hydroxyadipyl-CoA. 5-Carboxy-2-pentenoyl-CoA + H2O <=> (3S)-3-Hydroxyadipyl-CoA (R06942, EC 4.2.1.17). Catalysed by enoyl-CoA hydratase: echA1.
- (3S)-3-Hydroxyadipyl-CoA <=> 3-Oxoadipyl-CoA. (3S)-3-Hydroxyadipyl-CoA + NAD+ <=> 3-Oxoadipyl-CoA + NADH + H+ (R06941, EC 1.1.1.157). Catalysed by 3-hydroxybutyryl-CoA dehydrogenase: mmgB1 (CENDO_03505), mmgB3 (CENDO_05160).
- 3-Hydroxyanthranilate <=> 2-Amino-3-carboxymuconate semialdehyde. 3-Hydroxyanthranilate + Oxygen <=> 2-Amino-3-carboxymuconate semialdehyde (R02665, EC 1.13.11.6). Catalysed by 3-hydroxyanthranilate 3,4-dioxygenase: nbaC (CENDO_03480).
- L-Leucine <=> 4-Methyl-2-oxopentanoate. L-Leucine + 2-Oxoglutarate <=> 4-Methyl-2-oxopentanoate + L-Glutamate (R01090, EC 2.6.1.42). Catalysed by branched-chain amino acid aminotransferase: ilvE1.
- Pyruvate <=> L-Alanine. L-Alanine + 2-Oxoglutarate <=> Pyruvate + L-Glutamate (R00258, EC 2.6.1.2). Catalysed by alanine-synthesizing transaminase: alaA (CENDO_10430).
- (6Z,9Z,12Z,15Z,18Z,21Z)-Tetracosahexaenoyl-CoA => (2E,6Z,9Z,12Z,15Z,18Z,21Z)-Tetracosaheptaenoyl-CoA. (6Z,9Z,12Z,15Z,18Z,21Z)-Tetracosahexaenoyl-CoA + Oxygen <=> (2E,6Z,9Z,12Z,15Z,18Z,21Z)-Tetracosaheptaenoyl-CoA + Hydrogen peroxide (R07934, EC 1.3.3.6). Catalysed by acyl-CoA oxidase: acrC.
- (6Z,9Z,12Z,15Z,18Z)-Tetracosapentaenoyl-CoA => (2E,6Z,9Z,12Z,15Z,18Z)-Tetracosahexaenoyl-CoA. (6Z,9Z,12Z,15Z,18Z)-Tetracosapentaenoyl-CoA + Oxygen <=> (2E,6Z,9Z,12Z,15Z,18Z)-Tetracosahexaenoyl-CoA + Hydrogen peroxide (R07950, EC 1.3.3.6). Catalysed by acyl-CoA oxidase: acrC.
- Anthraniloyl-CoA <=> 2-Methylquinolin-4-ol. Anthraniloyl-CoA + 2 Malonyl-CoA <=> 2-Methylquinolin-4-ol + 3 CO2 + 3 CoA (R12049, EC 2.3.1.-). Catalysed by acyl carrier protein: acpM (CENDO_08145).
- Indoleglycerol phosphate <=> Indole. Indoleglycerol phosphate <=> Indole + D-Glyceraldehyde 3-phosphate (R02340, EC 4.2.1.20). Catalysed by tryptophan synthase alpha chain: trpA; tryptophan synthase beta chain: trpB.
- Acetate <=> Acetyl-CoA. ATP + Acetate + CoA <=> AMP + Diphosphate + Acetyl-CoA (R00235, EC 6.2.1.1). Catalysed by acetyl-CoA synthetase: acsA (CENDO_01305).
- 2-Amino-3-carboxymuconate semialdehyde <=> 2-Aminomuconate semialdehyde. 2-Amino-3-carboxymuconate semialdehyde <=> 2-Aminomuconate semialdehyde + CO2 (R04323, EC 4.1.1.45). Catalysed by aminocarboxymuconate-semialdehyde decarboxylase: CENDO_03475.
- 2-Aminomuconate semialdehyde <=> 2-Aminomuconate. 2-Aminomuconate semialdehyde + NAD+ + H2O <=> 2-Aminomuconate + H+ + NADH (R03889, EC 1.2.1.32). Catalysed by aminomuconate-semialdehyde/2-hydroxymuconate-6-semialdehyde dehydrogenase: amnC.
- 5,10-Methylenetetrahydrofolate <=> 5-Methyltetrahydrofolate. 5-Methyltetrahydrofolate + NAD+ <=> 5,10-Methylenetetrahydrofolate + NADH + H+ (R07168, EC 1.5.1.54). Catalysed by methylenetetrahydrofolate reductase (NADH): metF (CENDO_00145).
- 2-Oxo-3-hydroxy-4-phosphobutanoate <=> O-Phospho-4-hydroxy-L-threonine. O-Phospho-4-hydroxy-L-threonine + 2-Oxoglutarate <=> 2-Oxo-3-hydroxy-4-phosphobutanoate + L-Glutamate (R05085, EC 2.6.1.52). Catalysed by phosphoserine aminotransferase: serC.
- Thiamin monophosphate <=> Thiamine. Thiamin monophosphate + H2O <=> Thiamine + Orthophosphate (R02135, EC 3.1.3.1, 3.1.3.100). Catalysed by alkaline phosphatase: phoA; ribosome biogenesis GTPase / thiamine phosphate phosphatase: rsgA (CENDO_02955).
- 3-Ureidopropionate <=> beta-Alanine. 3-Ureidopropionate + H2O <=> beta-Alanine + CO2 + Ammonia (R00905, EC 3.5.1.6). Catalysed by beta-ureidopropionase / N-carbamoyl-L-amino-acid hydrolase: CENDO_00480.
- (R)-3-Ureidoisobutyrate <=> (R)-3-Amino-2-methylpropanoate. (R)-3-Ureidoisobutyrate + H2O <=> (R)-3-Amino-2-methylpropanoate + CO2 + Ammonia (R04666, EC 3.5.1.6). Catalysed by beta-ureidopropionase / N-carbamoyl-L-amino-acid hydrolase: CENDO_00480.
- L-Threonine <=> 2-Oxobutanoate. L-Threonine <=> 2-Oxobutanoate + Ammonia (R00996, EC 4.3.1.19). Catalysed by threonine dehydratase: ilvA (CENDO_07495).
- Ammonia <=> L-Glutamine. ATP + L-Glutamate + Ammonia <=> ADP + Orthophosphate + L-Glutamine (R00253, EC 6.3.1.2). Catalysed by glutamine synthetase: glnA1 (CENDO_07895), glnA2 (CENDO_08060).
- (2R)-3-Sulfolactate <=> 3-Sulfopyruvate. (2R)-3-Sulfolactate + NAD+ <=> 3-Sulfopyruvate + NADH + H+ (R07136, EC 1.1.1.37). Catalysed by malate dehydrogenase: mdh.
- Propanoyl-CoA <=> Propenoyl-CoA. Propanoyl-CoA + Oxygen <=> Propenoyl-CoA + Hydrogen peroxide (R12356, EC 1.3.3.6). Catalysed by acyl-CoA oxidase: acrC.
- 3-Oxopropanoate <=> Acetyl-CoA. 3-Oxopropanoate + CoA + NAD+ <=> Acetyl-CoA + CO2 + NADH + H+ (R00705, EC 1.2.1.18, 1.2.1.27). Catalysed by malonate-semialdehyde dehydrogenase (acetylating) / methylmalonate-semialdehyde dehydrogenase: mmsA (CENDO_01275).
- 3-Oxopropanoate <=> Acetyl-CoA. 3-Oxopropanoate + CoA + NADP+ <=> Acetyl-CoA + CO2 + NADPH + H+ (R00706, EC 1.2.1.18). Catalysed by malonate-semialdehyde dehydrogenase (acetylating) / methylmalonate-semialdehyde dehydrogenase: mmsA.
- O-Phospho-L-homoserine <=> L-Threonine. O-Phospho-L-homoserine + H2O <=> L-Threonine + Orthophosphate (R01466, EC 4.2.3.1). Catalysed by threonine synthase: thrC (CENDO_08035).
- Ascorbate <=> L-Ascorbate 6-phosphate. Protein N(pi)-phospho-L-histidine + Ascorbate <=> Protein histidine + L-Ascorbate 6-phosphate (R07671, EC 2.7.1.194). Catalysed by ascorbate PTS system EIIA or EIIAB component: ulaC (CENDO_00435); ascorbate PTS system EIIC component: ulaA (CENDO_00440).
- L-Serine <=> Pyruvate. L-Serine <=> Pyruvate + Ammonia (R00220, EC 4.3.1.17, 4.3.1.19). Catalysed by L-serine dehydratase: sdaB (CENDO_06295); threonine dehydratase: ilvA.
- L-Glutamate + L-Cysteine <=> gamma-L-Glutamyl-L-cysteine. ATP + L-Glutamate + L-Cysteine <=> ADP + Orthophosphate + gamma-L-Glutamyl-L-cysteine (R00894, EC 6.3.2.2). Catalysed by glutamate---cysteine ligase / carboxylate-amine ligase: ybdK (CENDO_10120).
- S-Adenosyl-L-methionine <=> S-Adenosyl-L-homocysteine. S-Adenosyl-L-methionine + DNA cytosine <=> S-Adenosyl-L-homocysteine + 5-Methylcytosine in DNA (R04858, EC 2.1.1.37). Catalysed by DNA (cytosine-5)-methyltransferase 1: ydiO (CENDO_04545).
- 1D-myo-Inositol 3-phosphate <=> myo-Inositol. 1D-myo-Inositol 3-phosphate + H2O <=> myo-Inositol + Orthophosphate (R01187, EC 3.1.3.25). Catalysed by myo-inositol-1(or 4)-monophosphatase: suhB2 (CENDO_06530), impA (CENDO_07400).
- alpha-D-Galactose <=> alpha-D-Galactose 1-phosphate. ATP + alpha-D-Galactose <=> ADP + alpha-D-Galactose 1-phosphate (R01092, EC 2.7.1.6). Catalysed by galactokinase: CENDO_08080.
- 1-Acyl-sn-glycerol 3-phosphate <=> Phosphatidate. Phosphatidate + CoA <=> 1-Acyl-sn-glycerol 3-phosphate + Acyl-CoA (R02241, EC 2.3.1.51). Catalysed by 1-acyl-sn-glycerol-3-phosphate acyltransferase: CENDO_07740.
- 1,2-Diacyl-sn-glycerol <=> Triacylglycerol. Triacylglycerol + CoA <=> 1,2-Diacyl-sn-glycerol + Acyl-CoA (R02251, EC 2.3.1.20). Catalysed by diacylglycerol O-acyltransferase / trehalose O-mycolyltransferase / mycolyltransferase Ag85: fbpB1, CENDO_09560, fbpB2.
- (S)-1-Pyrroline-5-carboxylate <=> L-Proline. L-Proline + NAD+ <=> (S)-1-Pyrroline-5-carboxylate + NADH + H+ (R01248, EC 1.5.1.2). Catalysed by pyrroline-5-carboxylate reductase: proC.
- Succinate semialdehyde <=> Succinate. Succinate semialdehyde + NAD+ + H2O <=> Succinate + NADH + H+ (R00713, EC 1.2.1.16). Catalysed by succinate-semialdehyde dehydrogenase / glutarate-semialdehyde dehydrogenase: gabD1, gabD2, gabD3.
- Succinate semialdehyde <=> Succinate. Succinate semialdehyde + NADP+ + H2O <=> Succinate + NADPH + H+ (R00714, EC 1.2.1.16, 1.2.1.79). Catalysed by succinate-semialdehyde dehydrogenase / glutarate-semialdehyde dehydrogenase: gabD1, gabD2, gabD3.
- Phosphatidate <=> CDP-diacylglycerol. CTP + Phosphatidate <=> Diphosphate + CDP-diacylglycerol (R01799, EC 2.7.7.41). Catalysed by phosphatidate cytidylyltransferase: cdsA (CENDO_07105).
- L-Arogenate <=> L-Phenylalanine. L-Arogenate <=> L-Phenylalanine + H2O + CO2 (R00691, EC 4.2.1.51). Catalysed by prephenate dehydratase: pheA.
- Hexadecanoic acid <=> Palmitoyl-CoA. ATP + Hexadecanoic acid + CoA <=> AMP + Palmitoyl-CoA + Diphosphate (R01280, EC 6.2.1.3). Catalysed by long-chain-fatty-acid---CoA ligase: fadD1 (CENDO_01495), fadD2 (CENDO_01500), CENDO_08495.
- D-Ribose 5-phosphate <=> 5-Phospho-alpha-D-ribose 1-diphosphate. ATP + D-Ribose 5-phosphate <=> AMP + 5-Phospho-alpha-D-ribose 1-diphosphate (R01049, EC 2.7.6.1). Catalysed by ribose-phosphate pyrophosphokinase: prs (CENDO_03990).
- 2-Oxoadipate <=> Glutaryl-CoA. 2-Oxoadipate + CoA + NAD+ <=> Glutaryl-CoA + CO2 + NADH + H+ (R01933, EC 1.2.1.-). Catalysed by dihydrolipoyl dehydrogenase: lpd.
- Malonyl-[acyl-carrier protein] + Hexadecanoyl-[acp] <=> 3-Oxostearoyl-[acp]. Hexadecanoyl-[acp] + Malonyl-[acyl-carrier protein] <=> 3-Oxostearoyl-[acp] + Acyl-carrier protein + CO2 (R07762, EC 2.3.1.-). Catalysed by fatty acid synthase, bacteria type: CENDO_01490, kasB.
- 3-Oxostearoyl-[acp] <=> (3R)-3-Hydroxyoctadecanoyl-[acyl-carrier protein]. 3-Oxostearoyl-[acp] + NADPH + H+ <=> (3R)-3-Hydroxyoctadecanoyl-[acyl-carrier protein] + NADP+ (R07763, EC 1.1.1.100, 2.3.1.-). Catalysed by 3-oxoacyl-[acyl-carrier protein] reductase: fabG2; fatty acid synthase, bacteria type: CENDO_01490, kasB.
- (3R)-3-Hydroxyoctadecanoyl-[acyl-carrier protein] <=> (2E)-Octadecenoyl-[acp]. (3R)-3-Hydroxyoctadecanoyl-[acyl-carrier protein] <=> (2E)-Octadecenoyl-[acp] + H2O (R07764, EC 2.3.1.-). Catalysed by fatty acid synthase, bacteria type: CENDO_01490, kasB.
